One subsystem of Chlamydomonas reinhardtii strain CC-503_GCF_000002595.2.seed (wupeng1998/PEAR), a genome-scale metabolic model of Chlamydomonas reinhardtii: 5 reactions and 13 genes.
The model file names no subsystems; reactions are grouped by the subsystem or pathway that their identifiers have in BiGG, VMH, KEGG or MetaCyc, so a group may be only a fragment of its pathway.

reaction | equation | compartment | EC | gene rule | PMID
propanoyl-CoA:formate C-propanoyltransferase | CoA + 2-Oxobutyrate <-> Formate + Propionyl-CoA | cytosol | 2.3.1.-, 2.3.1.54 | XP_042928776.1 | -
propanoyl-CoA:phosphate propanoyltransferase | Phosphate + Propionyl-CoA <-> CoA + Propionyl phosphate | cytosol | 2.3.1.-, 2.3.1.222, 2.3.1.8 | XP_042920894.1 or XP_042914337.1 or XP_042914338.1 | -
Propionyladenylate:CoA propionyltransferase | CoA + Propionyladenylate -> AMP + H+ + Propionyl-CoA | cytosol | 6.2.1.1, 6.2.1.17 | XP_001700230.1 or XP_001700210.2 or XP_001702039.1 | -
Propane-1,3-diol:NAD+ 1-oxidoreductase | NADH + H+ + Propanal <-> NAD + Optal | cytosol | 1.1.1.1, 1.1.1.202 | XP_001699167.1 or XP_042915231.1 or XP_042921179.1 or XP_042926444.1 or XP_042915824.1 or XP_001692728.2 | -
2-oxobutanoate:ferredoxin 2-oxidoreductase (CoA-propanoylating) | CoA + 2-Oxobutyrate + 2 Oxidizedferredoxin -> CO2 + H+ + Propionyl-CoA + 2 Reducedferredoxin | cytosol | 1.2.7.1, 1.2.7.2 | - | -

Subsystem: Propanoate metabolism